AGORA2 Bacillus thuringiensis serovar pulsiensis BGSC 4CC1: Fatty acid oxidation
Organism: Bacillus thuringiensis serovar pulsiensis BGSC 4CC1
9 reactions and 12 genes.

1. acetyl-CoA C-acyltransferase (butanoyl-CoA) (r) (ACACT2r), EC 2.3.1.16
   Acetyl-CoA + Butanoyl-CoA ⇌ 3-Oxohexanoyl-CoA + CoA  (cytosol)
   Genes: BTHUR0012_RS26100 or (BTHUR0012_RS20490 or BTHUR0012_RS17420 or BTHUR0012_RS24780) or (BTHUR0012_RS24780 or BTHUR0012_RS17420 or BTHUR0012_RS20490)

2. acetyl-CoA C-acyltransferase (hexanoyl-CoA) (r) (ACACT3r), EC 2.3.1.16
   Acetyl-CoA + Hexanoyl-CoA (n-C6:0CoA) ⇌ 3-Oxooctanoyl-CoA + CoA  (cytosol)
   Genes: BTHUR0012_RS26100 or (BTHUR0012_RS20490 or BTHUR0012_RS17420 or BTHUR0012_RS24780)

3. acetyl-CoA C-acyltransferase (octanoyl-CoA) (r) (ACACT4r), EC 2.3.1.16
   Acetyl-CoA + Octanoyl-CoA (n-C8:0CoA) ⇌ 3-Oxodecanoyl-CoA + CoA  (cytosol)
   Genes: BTHUR0012_RS26100 or (BTHUR0012_RS20490 or BTHUR0012_RS17420 or BTHUR0012_RS24780)

4. acetyl-CoA C-acyltransferase (decanoyl-CoA) (r) (ACACT5r), EC 2.3.1.16
   Acetyl-CoA + Decanoyl-CoA (n-C10:0CoA) ⇌ 3-Oxododecanoyl-CoA + CoA  (cytosol)
   Genes: BTHUR0012_RS26100 or (BTHUR0012_RS20490 or BTHUR0012_RS17420 or BTHUR0012_RS24780)

5. acetyl-CoA C-acyltransferase (dodecanoyl-CoA) (r) (ACACT6r), EC 2.3.1.16
   Acetyl-CoA + Dodecanoyl-CoA (n-C12:0CoA) ⇌ 3-Oxotetradecanoyl-CoA + CoA  (cytosol)
   Genes: BTHUR0012_RS26100 or (BTHUR0012_RS20490 or BTHUR0012_RS24780 or BTHUR0012_RS17420)

6. acetyl-CoA C-acyltransferase (tetradecanoyl-CoA) (r) (ACACT7r), EC 2.3.1.16
   Acetyl-CoA + Tetradecanoyl-CoA (n-C14:0CoA) ⇌ 3-oxopalmitoyl-CoA(4-) + CoA  (cytosol)
   Genes: BTHUR0012_RS26100 or (BTHUR0012_RS20490 or BTHUR0012_RS17420 or BTHUR0012_RS24780)

7. Acetyl Coenzyme A Carboxylase (ACCOAC), EC 6.4.1.2
   Acetyl-CoA + ATP + Bicarbonate → ADP + H+ + Malonyl-CoA + phosphate  (cytosol)
   Genes: BTHUR0012_RS02745 or BTHUR0012_RS02300

8. Malonyl Coenzyme A-Acp Transacylase (MCOATA), EC 2.3.1.85
   acyl carrier protein + Malonyl-CoA ⇌ CoA + Malonyl-[acyl-carrier protein]  (cytosol)
   Genes: BTHUR0012_RS19345

9. Acetyl Coenzyme A Acp Transacylase (ACOATA), EC 2.3.1.38
   acyl carrier protein + Acetyl-CoA ⇌ Acetyl-ACP + CoA  (cytosol)
   Genes: (BTHUR0012_RS05775 or BTHUR0012_RS28945) and (BTHUR0012_RS08800 or BTHUR0012_RS09285 or BTHUR0012_RS05770)